Pathway: Streptomycin biosynthesis - Bifidobacterium dentium JCM 1195 = DSM 20436
KEGG pathway bdn00521
Organism: Bifidobacterium dentium JCM 1195 = DSM 20436 (Prokaryotes > Bacteria > Actinomycetota > Bifidobacterium)
The steps and any description are KEGG's general ones. This genome's genes are matched to them by orthology.
Class: Metabolism > Biosynthesis of other secondary metabolites

Streptomycin is an aminocyclitol-aminoglycoside antibiotic produced by Streptomyces griseus. Streptomycin consists of aminocyclitol (streptidine), 6-deoxyhexose (streptose), and N-methyl-L-glucosamine moieties, which are formed by independent biosynthetic pathways. All of the moieties are derived from D-glucose. The streptidine moiety is synthesized via myo-inositol, which is then oxidized at C-1 and transaminated to give scyllo-inosamine. After phosphorylation, the compound is transamidinated by arginine. The same procedure is repeated at the C-3 position. The streptose moiety is made from D-glucose via a dTDP-glucose pathway. The exact biosynthetic route for the N-methyl-L-glucosamine moiety is unknown, though the biosynthetic gene cluster have been proposed.

[dTDP-L-Rha biosynthesis, Glc-1P => dTDP-L-Rha (module M00793, complete in this genome)]
Step 1: D-Glucose 1-phosphate => dTDP-glucose. dTTP + D-Glucose 1-phosphate <=> Diphosphate + dTDP-glucose (R02328, EC 2.7.7.24). Catalysed by glucose-1-phosphate thymidylyltransferase: BBDE_1759.
Step 2: dTDP-glucose => dTDP-4-oxo-6-deoxy-D-glucose. dTDP-glucose <=> dTDP-4-oxo-6-deoxy-D-glucose + H2O (R06513, EC 4.2.1.46). Catalysed by dTDP-glucose 4,6-dehydratase: BBDE_1761.
Step 3: dTDP-4-oxo-6-deoxy-D-glucose <=> dTDP-4-dehydro-beta-L-rhamnose (R06514, EC 5.1.3.13). Catalysed by dTDP-4-dehydrorhamnose 3,5-epimerase/reductase: BBDE_1760.
Step 4: dTDP-4-dehydro-beta-L-rhamnose => dTDP-L-rhamnose. dTDP-L-rhamnose + NADP+ <=> dTDP-4-dehydro-beta-L-rhamnose + NADPH + H+ (R02777, EC 1.1.1.133). Catalysed by dTDP-4-dehydrorhamnose 3,5-epimerase/reductase: BBDE_1760.

[Further reactions]
* D-Glucose 1-phosphate <=> D-Glucose 6-phosphate (R08639, EC 5.4.2.2). Catalysed by phosphoglucomutase: BBDE_0459.
* D-Glucose 6-phosphate <=> 1D-myo-Inositol 3-phosphate (R07324, EC 5.5.1.4). Catalysed by myo-inositol-1-phosphate synthase: BBDE_0233.
* 1D-myo-Inositol 3-phosphate => myo-Inositol. 1D-myo-Inositol 3-phosphate + H2O <=> myo-Inositol + Orthophosphate (R01187, EC 3.1.3.25). Catalysed by myo-inositol-1(or 4)-monophosphatase: BBDE_0721.

[Compounds on the reference map, across all species]
D-Glucose; D-Glucose 6-phosphate; D-Glucose 1-phosphate; myo-Inositol; Streptomycin; dTDP-4-dehydro-beta-L-rhamnose; 2,4,6/3,5-Pentahydroxycyclohexanone; dTDP-glucose; Streptidine 6-phosphate; Streptomycin 6-phosphate; 1-Amino-1-deoxy-scyllo-inositol; Dihydrostreptomycin 6-phosphate; 1-Amino-1-deoxy-scyllo-inositol 4-phosphate; 1-Guanidino-1-deoxy-scyllo-inositol 4-phosphate; 1D-1-Guanidino-3-amino-1,3-dideoxy-scyllo-inositol; dTDP-L-rhamnose; dTDP-L-dihydrostreptose; 1D-myo-Inositol 3-phosphate; 1-Guanidino-1-deoxy-scyllo-inositol; 1D-1-Guanidino-1-deoxy-3-dehydro-scyllo-inositol; O-(1->4)-alpha-L-Dihydrostreptosyl-streptidine 6-phosphate; NDP-N-methyl-L-glucosamine; N1-Amidinostreptamine 6-phosphate; dTDP-4-oxo-6-deoxy-D-glucose

[Modules complete in this genome]
* dTDP-L-Rha biosynthesis, Glc-1P => dTDP-L-Rha (M00793)

[Related pathways]
* Polyketide sugar unit biosynthesis
